Lysine biosynthesis in Methylacidiphilum infernorum (isolate V4)
Subsystem of Path2Models BMID000000142022, a genome-scale metabolic model of Methylacidiphilum infernorum (isolate V4). It holds 17 reactions and 25 genes.
The model assigns no subsystems; reactions are grouped by the KEGG pathway of their KEGG reaction, so a group may be only a fragment of its pathway. Arrows are two-way because the pipeline did not curate directions.

1. ATP:L-aspartate 4-phosphotransferase, EC 2.7.2.4
   ATP + L-aspartate(1-) ⇌ 4-phosphonato-L-aspartic acid(2-) + ADP  (intracellular)
   Genes: Minf_2090 or MetaCyc_GJEI_2133_MONOMER

2. L-Aspartate-4-semialdehyde:NADP+ oxidoreductase (phosphorylating), EC 1.2.1.11
   H(+) + 4-phosphonato-L-aspartic acid(2-) + NADPH ⇌ L-aspartate 4-semialdehyde + NADP(+) + phosphate  (intracellular)
   Genes: Minf_1460 or MetaCyc_GJEI_1490_MONOMER

3. L-Homoserine:NAD+ oxidoreductase, EC 1.1.1.3
   H(+) + NADH(2-) + L-aspartate 4-semialdehyde ⇌ L-homoserine zwitterion + NAD(+)  (intracellular)
   Genes: Minf_0747

4. L-homoserine:NADP+ oxidoreductase, EC 1.1.1.3
   H(+) + L-aspartate 4-semialdehyde + NADPH ⇌ L-homoserine zwitterion + NADP(+)  (intracellular)
   Genes: Minf_0747 or MetaCyc_GJEI_757_MONOMER

5. 2,3,4,5-Tetrahydrodipicolinate:NADP+ oxidoreductase, EC 1.3.1.26
   H(+) + NADPH + (S)-2,3-dihydrodipicolinate ⇌ (S)-2,3,4,5-tetrahydrodipicolinate(2-) + NADP(+)  (intracellular)
   Genes: Minf_1923

6. LL-2,6-diaminoheptanedioate:2-oxoglutarate aminotransferase, EC 2.6.1.83
   H(+) + H2O + (S)-2,3,4,5-tetrahydrodipicolinate(2-) + L-glutamate ⇌ 2-oxoglutarate + (2S,6S)-2,6-diaminopimelic acid dizwitterion  (intracellular)
   Genes: Minf_0281 or MetaCyc_GJEI_288_MONOMER

7. N-Succinyl-LL-2,6-diaminoheptanedioate amidohydrolase, EC 3.5.1.18
   succinate(2-) + (2S,6S)-2,6-diaminopimelic acid dizwitterion ⇌ N-(3-carboxylatopropionyl)-LL-2,6-diaminopimelate(2-) + H2O  (intracellular)
   Genes: Minf_0405 or MetaCyc_GJEI_412_MONOMER

8. N-Succinyl-L-2,6-diaminoheptanedioate:2-oxoglutarate amino-transferase, EC 2.6.1.17
   L-2-succinylamino-6-oxoheptanedioate(3-) + L-glutamate ⇌ N-(3-carboxylatopropionyl)-LL-2,6-diaminopimelate(2-) + 2-oxoglutarate  (intracellular)
   Genes: Minf_2360

9. acetyl-CoA:2-oxoglutarate C-acetyltransferase (thioester-hydrolysing, carboxymethyl forming), EC 2.3.3.14, 4.1.3.21
   H2O + 2-oxoglutarate + acetyl-CoA(4-) ⇌ H(+) + (2R)-homocitrate + CoA  (intracellular)
   Genes: Minf_1877 or MetaCyc_GJEI_1915_MONOMER

10. 2-Hydroxybutane-1,2,4-tricarboxylate hydro-lyase, EC 4.2.1.114, 4.2.1.36, 4.2.1.79
   H2O + but-1-ene-1,2,4-tricarboxylate ⇌ (2R)-homocitrate  (intracellular)
   Genes: Minf_1027

11. LL-2,6-Diaminoheptanedioate 2-epimerase, EC 5.1.1.7
   (2S,6S)-2,6-diaminopimelic acid dizwitterion ⇌ meso-2,6-diaminopimelic acid dizwitterion  (intracellular)
   Genes: Minf_1925 or MetaCyc_GJEI_1963_MONOMER

12. meso-2,6-diaminoheptanedioate carboxy-lyase (L-lysine-forming), EC 4.1.1.20
   H(+) + meso-2,6-diaminopimelic acid dizwitterion ⇌ CO(2) + L-lysinium(1+)  (intracellular)
   Genes: Minf_1078 or MetaCyc_GJEI_1101_MONOMER

13. UDP-N-acetylmuramoyl-L-alanyl-D-glutamate:(L)-meso-2,6-diaminoheptanedioate gamma-ligase (ADP-forming), EC 6.3.2.13
   H(+) + UDP-N-acetylmuramoyl-L-alanyl-D-gamma-glutamyl-meso-2,6-diaminoheptanedioate(4-) + ADP + phosphate ⇌ ATP + meso-2,6-diaminopimelic acid dizwitterion + UDP-N-acetylmuramoyl-L-alanyl-D-glutamate(4-)  (intracellular)
   Genes: Minf_1415 or MetaCyc_GJEI_1444_MONOMER

14. 2,3,4,5-Tetrahydrodipicolinate:NAD+ oxidoreductase, EC 1.3.1.26
   H(+) + NADH(2-) + (S)-2,3-dihydrodipicolinate ⇌ (S)-2,3,4,5-tetrahydrodipicolinate(2-) + NAD(+)  (intracellular)
   Genes: Minf_1923

15. R04336, EC 3.5.99.-
   H(+) + H2O + (S)-2,3,4,5-tetrahydrodipicolinate(2-) ⇌ (S)-2-amino-6-oxopimelate  (intracellular)

16. L-aspartate-4-semialdehyde hydro-lyase [adding pyruvate and cyclizing; (2S,4S)-4-hydroxy-2,3,4,5-tetrahydrodipicolinate-forming], EC 4.3.3.-, 4.3.3.7
   pyruvate + L-aspartate 4-semialdehyde ⇌ H(+) + H2O + (4S)-4-hydroxy-2,3,4,5-tetrahydro-(2S)-dipicolinate  (intracellular)
   Genes: Minf_1924 or MetaCyc_GJEI_1962_MONOMER

17. UDP-N-acetylmuramoyl-L-alanyl-D-glutamyl-meso-2,6-diaminoheptanedioate:D-alanyl-D-alanine ligase(ADP-forming), EC 6.3.2.10, 6.3.2.15
   H(+) + UDP-N-acetylmuramoyl-L-alanyl-D-glutamyl-6-carboxy-L-lysyl-D-alanyl-D-alanine + ADP + phosphate ⇌ UDP-N-acetylmuramoyl-L-alanyl-D-gamma-glutamyl-meso-2,6-diaminoheptanedioate(4-) + ATP + D-alanyl-D-alanine  (intracellular)
   Genes: Minf_1414 or MetaCyc_GJEI_1443_MONOMER

Genes: Minf_2090, MetaCyc_GJEI_2133_MONOMER, Minf_1460, MetaCyc_GJEI_1490_MONOMER, Minf_0747, MetaCyc_GJEI_757_MONOMER, Minf_0281, MetaCyc_GJEI_288_MONOMER, Minf_1414, MetaCyc_GJEI_1443_MONOMER, Minf_1924, MetaCyc_GJEI_1962_MONOMER, Minf_1923, Minf_2360, Minf_0405, MetaCyc_GJEI_412_MONOMER, Minf_1925, MetaCyc_GJEI_1963_MONOMER, Minf_1078, MetaCyc_GJEI_1101_MONOMER, Minf_1877, MetaCyc_GJEI_1915_MONOMER, Minf_1415, MetaCyc_GJEI_1444_MONOMER, Minf_1027